# Phosphatidylethanolamine Biosynthesis PE(20:3(5Z,8Z,11Z)-O(14R,15S)/22:0) (SMP0127384, PW129003)

Organism: Homo sapiens
Category: Metabolite Pathway / Metabolic

## Summary
Phosphatidylethanolamines (PE) are a class of phospholipids that incorporate a phosphoric acid headgroup into a diacylglycerol backbone. They are the second most abundant phospholipid in eukaryotic cell membranes, and contrary to phosphatidylcholine, it is concentrated with phosphatidylserine in the cell membrane's inner leaflet. In Homo sapiens, there exist two phosphatidylethanolamine biosynthesis pathways. In the visualization, all enzymes that are dark green in colour are membrane-localized. The first pathway synthesizes phosphatidylethanolamine from ethanolamine via the Kennedy pathway. First, the cytosol-localized enzyme choline/ethanolamine kinase catalyzes the conversion of choline into phosphocholine. Second, choline-phosphate cytidylyltransferase, localized to the endoplasmic reticulum membrane, catalyzes the conversion of phosphocholine to CDP-choline. Last, choline/ethanolaminephosphotransferase catalyzes phosphatidylcholine biosynthesis from CDP-choline. It requires either magnesium or manganese ions as cofactors. Phosphatidylethanolamine is also synthesized from phosphatidylserine at the mitochondrial inner membrane by phosphatidylserine decarboxylase. Phosphatidylserine, itself, is synthesized using a base-exchange reaction with phosphatidylcholine. This reaction is catalyzed by phosphatidylserine synthase which is located in the endoplasmic reticulum membrane.

## Proteins
Choline/ethanolamine kinase (CHKB, Q9Y259); Ethanolamine-phosphate cytidylyltransferase (PCYT2, Q99447); PhosphatidylSerine SYnthase; Choline/EthanolaminePhosphoTransferase

## Genes in the diagram
CHKA, PTDSS1, PISD, CEPT1

## Metabolites
Adenosine diphosphate; Adenosine triphosphate; Carbon dioxide; CDP-ethanolamine; Choline; Cytidine monophosphate; Cytidine triphosphate; Ethanolamine; Hydrogen Ion; L-Serine; O-Phosphoethanolamine; Phosphatidylcholine; Pyrophosphate

## Reactions among these elements
1. Ethanolamine + Adenosine triphosphate => O-Phosphoethanolamine + Adenosine diphosphate + Hydrogen Ion; catalyst: Choline/ethanolamine kinase (CHKA)
2. Cytidine triphosphate + O-Phosphoethanolamine => Pyrophosphate + CDP-ethanolamine; catalyst: Ethanolamine-phosphate cytidylyltransferase (PCYT2)

## References
PMID 22791820, PMID 10893425, PMID 19915674, PMID 1618328, PMID 16554811, PMID 15489334, PMID 9083101, PMID 14702039